# Phospholipid Biosynthesis CL(20:1(13Z)/25:1(9Z)/20:1(13Z)/25:1(9Z)) (PW755329)

Organism: Escherichia coli
Category: Metabolic

## Summary
Phospholipids are membrane components in E. coli. The major phospholipids of E. coli are phosphatidylethanolamine, phosphatidylglycerol and cardiolipin. All phospholipids contain sn-glycerol-3-phosphate esterified with fatty acids at the sn-1 and sn-2 positions. The reaction starts from a glycerone phosphate (dihydroxyacetone phosphate) produced in glycolysis. The glycerone phosphate is transformed to a sn-glycerol 3-phosphate (glycerol 3 phosphate) by NADPH driven glycerol-3-phosphate dehydrogenase. Sn-glycerol 3-phosphate is transformed to a 1-acyl-sn-glycerol 3-phosphate(1-oleyl-2-lyso-phosphatidate , 1-palmitoylglycerol 3-phosphate , 1-stearoyl-sn-glycerol 3-phosphate). This can be achieve by a sn-glycerol-3-phosphate 1-0-acyltransferase that interacts either with a long-chain acyl-CoA or with an acyl-[acp]. The 1-acyl-sn-glycerol 3-phosphate is transformed into a 1,2-diacyl-sn-glycerol 3-phosphate through a 1-acylglycerol-3-phosphate O-acyltransferase. This compound is then converted into a CPD-diacylglycerol through a CTP (phosphatidate cytididyltransferase. CPD-diacylglycerol can be transformed either to a L-1-phosphatidylserine or a L-1-phosphatidylglycerol-phosphate through a phosphatidylserine synthase or a phosphatidylglycerophosphate synthase respectively. The L-1-phosphatidylserine transforms into L-1-phosphatidylethanolamine through a phosphatidylserine decarboxylase, o the other hand L-1-phosphatidylglycerol-phosphate gets transformed into a L-1-phosphatidyl-glycerol through a phosphatidylglycerophosphatase. These 2 products combines produce a cardiolipin and a ethanolamine. The L-1 phosphatidyl-glycerol can also interact with cardiolipin synthase resulting in a glycerol and a cardiolipin.

## Proteins
Glycerol-3-phosphate dehydrogenase [NAD(P)+] (gpsA, P0A6S7); Glycerol-3-phosphate acyltransferase (plsB, P0A7A7); 1-acyl-sn-glycerol-3-phosphate acyltransferase (plsC, P26647); Phosphatidate cytidylyltransferase (cdsA, P0ABG1); CDP-diacylglycerol--serine O-phosphatidyltransferase (pssA, P23830); Phosphatidylserine decarboxylase proenzyme (psd, P0A8K1); CDP-diacylglycerol--glycerol-3-phosphate 3-phosphatidyltransferase (pgsA, P0ABF8); Phosphatidylglycerophosphatase B (pgpB, P0A924); Phosphatidylglycerophosphatase A (pgpA, P18200); Cardiolipin synthase C (clsC, P75919)

## Metabolites
Carbon dioxide; CDP-DG(20:1(13Z)/25:1(9Z)); Coenzyme A; Cytidine monophosphate; Cytidine triphosphate; DG(20:1(13Z)/25:1(9Z)/0:0); Dihydroxyacetone phosphate; Ethanolamine; Glycerol 3-phosphate; Hydrogen Ion; L-Serine; LysoPA(20:1(13Z)/0:0); NADP; NADPH; PG(20:1(13Z)/25:1(9Z)); PGP(20:1(13Z)/25:1(9Z)); Phosphate; Pyrophosphate; Water

## Reactions among these elements
1. Dihydroxyacetone phosphate + Hydrogen Ion + NADPH => NADP + Glycerol 3-phosphate; enzyme: glycerol-3-phosphate dehydrogenase (aerobic) (gpsA)

## References
PMID 26443744